Organism: Saccharomyces cerevisiae
Category: Metabolic

Reactions:
1. Hydrogen Ion + Glycerone phosphate + NADPH => NADP + Glycerol 3-phosphate
2. (2E)-Hexadecenoyl-CoA + Glycerol 3-phosphate => Coenzyme A + 1-palmitoylglycerol 3-phosphate; catalysed by Glycerol-3-phosphate O-acyltransferase (GPT2, SCT1)
3. Palmityl-CoA + 1-palmitoylglycerol 3-phosphate => Coenzyme A + PA(14:0/15:0); catalysed by oleoyl-CoA: lysophosphatidate acyltransferase (LOA1, ALE1, TGL4, SLC1, TGL5)
4. Transport: PA(14:0/15:0) [Mitochondrial Outer Membrane] => PA(14:0/15:0) [Inner Membrane]; transporter: Ups1/Mdm35p heterodimer (UPS1, MDM35)
5. Transport: PA(14:0/15:0) [Endoplasmic Reticulum] => PA(14:0/15:0) [Mitochondrial Outer Membrane]; transporter: ERMES COMPLEX (MMM1, MDM12, MDM10, MDM34)
6. Cytidine triphosphate + PA(14:0/15:0) + Hydrogen Ion => CDP-DG(14:0/15:0) + Pyrophosphate; catalysed by Phosphatidate cytidylyltransferase (CDS1, TAM41); EC 2.7.7.41
7. CDP-DG(14:0/15:0) + Glycerol 3-phosphate => Cytidine monophosphate + Hydrogen Ion + PGP(14:0/15:0); catalysed by CDP-diacylglycerol--glycerol-3-phosphate 3-phosphatidyltransferase (PGS1); EC 2.7.8.5
8. Water + PGP(14:0/15:0) => PG(14:0/15:0) + Phosphate; catalysed by Phosphatidylglycerophosphatase GEP4, mitochondrial (GEP4); EC 3.1.3.27
9. PG(14:0/15:0) + CDP-DG(15:0/26:1(9Z)) => Cytidine monophosphate + CL(14:0/15:0/15:0/26:1(9Z)) + Hydrogen Ion; catalysed by Cardiolipin synthase (CMP-forming) (CRD1); EC 2.7.8.41
10. CL(14:0/15:0/15:0/26:1(9Z)) => CL(14:0/15:0/15:0/26:1(9Z)) (the change is not specified)
11. CL(14:0/15:0/15:0/26:1(9Z)) => 1-MLCL(0:0/14:0/15:0/15:0); catalysed by lipase Cldp1 (CENPK1137D_3078)
12. 1-MLCL(0:0/14:0/15:0/15:0) => 2-MLCL(14:0/15:0/15:0/0:0)
13. 2-MLCL(14:0/15:0/15:0/0:0) => 2-MLCL(14:0/15:0/15:0/0:0) (the change is not specified)
14. 2-MLCL(14:0/15:0/15:0/0:0) => CL(14:0/15:0/15:0/26:1(9Z)); catalysed by transacylase Taz1p (CENPK1137D_1833)

Proteins:
Glycerol-3-phosphate O-acyltransferase 2 (GPT2, P36148); Glycerol-3-phosphate O-acyltransferase 1 (SCT1, P32784); acyl-CoA:lyso-phospholipid acyltransferase (ALE1, Q08548); Probable 1-acyl-sn-glycerol-3-phosphate acyltransferase (SLC1, P33333); Lipase 4 (TGL4, P36165); Lysophosphatidic acid:oleoyl-CoA acyltransferase 1 (LOA1, Q06508); Lipase 5 (TGL5, Q12043); CDP-diacylglycerol--glycerol-3-phosphate 3-phosphatidyltransferase (PGS1, P25578); Phosphatidate cytidylyltransferase, mitochondrial (TAM41, P53230); Phosphatidylglycerophosphatase GEP4, mitochondrial (GEP4, P38812); Protein UPS1, mitochondrial (UPS1, Q05776); Mitochondrial distribution and morphology protein 34 (MDM34, P53083); Phosphatidate cytidylyltransferase (CDS1, P38221); Mitochondrial distribution and morphology protein 35 (MDM35, O60200); Maintenance of mitochondrial morphology protein 1 (MMM1, P41800); Mitochondrial distribution and morphology protein 10 (MDM10, P18409); Mitochondrial distribution and morphology protein 12 (MDM12, Q92328); Cardiolipin synthase (CMP-forming) (CRD1, Q07560); lipase Cldp1 (CENPK1137D_3078, N1P9W4); transacylase Taz1p (CENPK1137D_1833, N1NWI7)

Metabolites:
(2E)-Hexadecenoyl-CoA; 1-MLCL(0:0/14:0/15:0/15:0); 1-palmitoylglycerol 3-phosphate; 2-MLCL(14:0/15:0/15:0/0:0); CDP-DG(14:0/15:0); CDP-DG(15:0/26:1(9Z)); CL(14:0/15:0/15:0/26:1(9Z)); Coenzyme A; Cytidine monophosphate; Cytidine triphosphate; Glycerol 3-phosphate; Glycerone phosphate; Hydrogen Ion; NADP; NADPH; PA(14:0/15:0); PG(14:0/15:0); PGP(14:0/15:0); Palmityl-CoA; Phosphate; Pyrophosphate; Water

Summary:
The biosynthesis of cardiolipin (CL) begins in the endoplasmic reticulum. Glycerone phosphate interacts with an NADPH resulting in the release of NADP and glycerol 3-phosphate. Glycerol 3-phosphate reacts with glycerol-3-phosphate O-acyltransferase resulting in the release of 1-acyl-sn-glycerol 3-phosphate (lysophosphatidic acid or LysoPA). The resulting compound reacts with an acyl-CoA via lysophosphatidate acyltransferase, resulting in the release of a phosphatidic acid (PA or 1,2-diacyl-sn-glycerol 3-phosphate). Phosphatidic acid is transported to the mitochondrial outer membrane. Once in, it gets transported into the mitochondrial inner membrane. The phosphatidic acid reacts with cytidine triphosphate through a phosphatidate cytidyltransferase resulting in the release of a CDP-diacylglycerol (CDP-DG). The resulting compound reacts with a glycerol 3-phosphate through a CDP-diacylglycerol-glycerol-3-phosphate 3-phosphatidyltransferase resulting in the release of cytidine monophosphate and phosphatidylglycerophosphate (PGP). PGP reacts with phosphatidylglycerophosphatase GEP4 resulting in the release of phosphatidylglycerol (PG). PG reacts with a CDP-DG through a cardiolipin synthase resulting in the release of CL and cytidine monophosphate. Cardiolipin remodelling begins with the removal of an acyl chain to form 1-monolysocardiolipin (1-MLCL) via the lipase Cld1p. This is followed by the enzyme Taz1p transferring an acyl chain from a phospholipid (e.g. phosphatidylcholine) to reform cardiolipin.

Pathway: Cardiolipin Biosynthesis CL(14:0/15:0/15:0/26:1(9Z)) (SMP0007832, PW008690)